Pathway: Cationic antimicrobial peptide (CAMP) resistance - Listeria monocytogenes SLCC2376 (serotype 4c)
KEGG pathway lmon01503
Organism: Listeria monocytogenes SLCC2376 (serotype 4c) (Prokaryotes > Bacteria > Bacilli > Listeria)
Derived from the reference map by orthology, which does not show that the pathway is active here.
Class: Human Diseases > Drug resistance: antimicrobial

[Interactions and regulation (reference wiring, genes placed by orthology)]
  dltD binds dltB.
  dltC binds D-Alanine.

[Genes]
  LMOSLCC2376_1476: N-acetylmuramoyl-L-alanine amidase, family 3 (GW motif) [K01448; EC 3.5.1.28]
  htrA (LMOSLCC2376_0270): serine protease [K04771; EC 3.4.21.107]
  dltA (LMOSLCC2376_0945): D-alanine-activating enzyme/D-alanine-D-alanyl carrier protein ligase [K03367; EC 6.1.1.13]
  dltB (LMOSLCC2376_0944): D-alanine esterification of lipoteichoic acid and wall teichoic acid [K03739]
  dltC (LMOSLCC2376_0943): D-alanyl carrier protein [K14188; EC 6.1.1.13]
  dltD (LMOSLCC2376_0942): D-alanine esterification of lipoteichoic acid and wall teichoic acid [K03740]
  mprF (LMOSLCC2376_1654): lysylphosphatidylglycerol synthetase [K14205; EC 2.3.2.3]
